S29_minglc_871_04-11-2021 (andreas-wagner-uzh/community-assembly-2022): Sulfur metabolism
Organism: an organism or community that the file does not name
3 reactions.
The model file names no subsystems; reactions are grouped by the subsystem or pathway that their identifiers have in BiGG, VMH, KEGG or MetaCyc, so a group may be only a fragment of its pathway.

- H2O + O2 + MTTL <-> H2O2 + Formaldehyde + H2S in the cytosol. Methanethiol:oxygen oxidoreductase, no gene assigned.
- H2O + Homocysteine <-> NH3 + 2-Oxobutyrate + H2S in the cytosol. L-Homocysteine hydrogen-sulfide-lyase (deaminating), no gene assigned.
- 2 GSH + APS -> AMP + Sulfite + gthox in the cytosol. AMP,sulfite:glutathione-disulfide oxidoreductase, no gene assigned.